One subsystem of 211110.3 (emmamglass/PATHGENN), a genome-scale metabolic model of Streptococcus agalactiae NEM316: 5 reactions and 4 genes.
The model file names no subsystems; reactions are grouped by the subsystem or pathway that their identifiers have in BiGG, VMH, KEGG or MetaCyc, so a group may be only a fragment of its pathway.
Gene identifiers with a prefix, such as gpo:GPOL_c09000, appear to be sequence matches in KEGG and can belong to other species.

reaction | equation | compartment | EC | gene rule | PMID
limonene,NADPH:oxygen oxidoreductase | (+)-Limonene + NADPH + O2 + H+ => Limonene oxide + H2O + NADP | cytosol | 1.14.13.107 | gpo:GPOL_c09000 or ncy:NOCYR_3944 | -
(S)-limonene,NADH:oxygen oxidoreductase | Limonene + NADH + O2 + H+ => (4S)-Limonene-1,2-epoxide + H2O + NAD | cytosol | 1.14.13.107 | gpo:GPOL_c09000 or ncy:NOCYR_3944 | -
Limonene 1,2-Monooxygenase | NADH + O2 + H+ + (+)-Limonene => H2O + NAD + Limonene oxide | cytosol | 1.14.13.107 | gpo:GPOL_c09000 or ncy:NOCYR_3944 | -
(S)-limonene,NADPH:oxygen oxidoreductase | NADPH + O2 + H+ + Limonene => H2O + NADP + (4S)-Limonene-1,2-epoxide | cytosol | 1.14.13.107 | gpo:GPOL_c09000 or ncy:NOCYR_3944 | -
4-isopropenyl-7-methyloxepan-2-one lactonohydrolase | (4S,7R)-4-Isopropenyl-7-methyl-2-oxo-oxepanone + H2O => (3S)-6-Hydroxy-3-isopropenyl-heptanoate + H+ | cytosol | 3.1.1.83 | lmoi:VV02_16325 or seq:SZO_15360 | -

Subsystem: Limonene and pinene degradation